AGORA2 Streptococcus pneumoniae SPN034156: Pentose phosphate pathway
Organism: Streptococcus pneumoniae SPN034156
18 reactions and 20 genes.

reaction | equation | compartment | EC | gene rule | PMID
EDA_R: 2-dehydro-3-deoxy-D-gluconate-6-phosphate | 2-Dehydro-3-deoxy-D-gluconate 6-phosphate <-> Glyceraldehyde 3-phosphate + Pyruvate | cytosol | 4.1.2.14 | 869303.3.1605_1.peg | -
DRPAr: 2-Deoxy-D-ribose-5-phosphate acetaldehyde-lyase | 2-deoxy-D-ribose 5-phosphate(2-) <-> Acetaldehyde + Glyceraldehyde 3-phosphate | cytosol | 4.1.2.4 | SPN034156_RS09965 | -
TKT1: Transketolase | alpha-D-Ribose 5-phosphate + D-xylulose 5-phosphate(2-) <-> Glyceraldehyde 3-phosphate + Sedoheptulose 7-phosphate | cytosol | 2.2.1.1 | 869303.3.1008_42.peg or 869303.3.1114_43.peg or 869303.3.1115_44.peg or 869303.3.43_44.peg or 869303.3.44_43.peg or 869303.3.591_42.peg | -
TKT2: Transketolase | D-Erythrose 4-phosphate + D-xylulose 5-phosphate(2-) <-> D-Fructose 6-phosphate + Glyceraldehyde 3-phosphate | cytosol | 2.2.1.1 | 869303.3.1008_42.peg or 869303.3.1114_43.peg or 869303.3.1115_44.peg or 869303.3.43_44.peg or 869303.3.44_43.peg or 869303.3.591_42.peg | -
PFK_3: ATPSedoheptulose 7-phosphate 1-phosphotransferase | ATP + Sedoheptulose 7-phosphate -> ADP + proton + Sedoheptulose 1,7-bisphosphate | cytosol | 2.7.1.11 | SPN034156_RS10270 | -
FBA3: Sedoheptulose 1,7-bisphosphate D-glyceraldehyde-3-phosphate-lyase | Sedoheptulose 1,7-bisphosphate <-> Dihydroxyacetone phosphate + D-Erythrose 4-phosphate | cytosol | 4.1.2.13 | SPN034156_RS08900 | -
G6PBDH: beta-D-Glucose-6-phosphateNADP+ 1-oxoreductase | beta-D-glucose 6-phosphate + Nicotinamide adenine dinucleotide phosphate <-> 6-phospho-D-glucono-1,5-lactone + proton + Nicotinamide adenine dinucleotide phosphate - reduced | cytosol | 1.1.1.49 | 869303.3.229_46.peg | -
PGL: 6-Phosphogluconolactonase | 6-phospho-D-glucono-1,5-lactone + Water -> 6-Phospho-D-gluconate + proton | cytosol | 3.1.1.31 | 869303.3.475_32.peg | -
GND: Phosphogluconate Dehydrogenase | 6-Phospho-D-gluconate + Nicotinamide adenine dinucleotide phosphate -> Carbon dioxide + Nicotinamide adenine dinucleotide phosphate - reduced + D-ribulose 5-phosphate(2-) | cytosol | 1.1.1.351, 1.1.1.44 | 869303.3.1657_18.peg | -
RPE: Ribulose 5-Phosphate 3-Epimerase | D-ribulose 5-phosphate(2-) <-> D-xylulose 5-phosphate(2-) | cytosol | 5.1.3.1 | SPN034156_RS02745 or SPN034156_RS04540 | -
RPI: Ribose-5-Phosphate Isomerase | alpha-D-Ribose 5-phosphate <-> D-ribulose 5-phosphate(2-) | cytosol | 5.3.1.6 | SPN034156_RS09895 | -
G6PDH2: glucose 6-phosphate dehydrogenase | D-Glucose 6-phosphate + Nicotinamide adenine dinucleotide phosphate -> 6-phospho-D-glucono-1,5-lactone + proton + Nicotinamide adenine dinucleotide phosphate - reduced | cytosol | - | 869303.3.229_46.peg | -
PPM: Phosphopentomutase | alpha-D-Ribose 1-phosphate <-> alpha-D-Ribose 5-phosphate | cytosol | 5.4.2.-, 5.4.2.2, 5.4.2.7 | SPN034156_RS09900 | -
PRPPS: Phosphoribosylpyrophosphate Synthetase | ATP + alpha-D-Ribose 5-phosphate <-> AMP + proton + 5-Phospho-alpha-D-ribose 1-diphosphate | cytosol | 2.7.6.1 | SPN034156_RS00455 or SPN034156_RS06380 | -
RBK_L1: L-ribulokinase (L-ribulose) | ATP + L-Ribulose -> ADP + proton + L-Ribulose 5-phosphate | cytosol | 2.7.1.16 | - | -
XYLTD_Dr: Xylitol Dehydrogenase (D-Xyulose-Forming) | Nicotinamide adenine dinucleotide + xylitol <-> proton + Nicotinamide adenine dinucleotide - reduced + D-xylulose | cytosol | 1.1.1.9 | SPN034156_RS01180 | -
XYLK: Xylulokinase | ATP + D-xylulose -> ADP + proton + D-xylulose 5-phosphate(2-) | cytosol | 2.7.1.17 | - | -
r0570: 2-Deoxy-D-Ribose 1-Phosphate 1, 5-Phosphomutase Ec:5.4.2.7 | 2-Deoxy-D-ribose 1-phosphate <-> 2-deoxy-D-ribose 5-phosphate(2-) | cytosol | 5.4.2.7 | SPN034156_RS09900 | -